Valine, leucine, and isoleucine metabolism in Helicobacter pylori 98 10
Subsystem of AGORA2 Helicobacter pylori 98 10, a genome-scale metabolic model of Helicobacter pylori 98 10, version 2.01. It holds 15 reactions and 8 genes.
Reactions are grouped by the subsystem they have in other AGORA2 strains.

1. (S)-2-Aceto-2-hydroxybutanoate isomerase, EC 1.1.1.86, 5.4.99.3
   (S)-2-Aceto-2-hydroxybutanoate ⇌ (R)-3-Hydroxy-3-methyl-2-oxopentanoate  (cytoplasm)
   Genes: HP9810_RS02805 or WP_001207726.1 or WP_001207726.1 or HP9810_RS02805

2. (R)-2,3-Dihydroxy-3-methylpentanoate:NADP+ oxidoreductase, EC 1.1.1.86
   (R)-2,3-Dihydroxy-3-methylpentanoate + Nicotinamide adenine dinucleotide phosphate ⇌ (R)-3-Hydroxy-3-methyl-2-oxopentanoate + proton + Nicotinamide adenine dinucleotide phosphate - reduced  (cytoplasm)
   Genes: HP9810_RS02805 or WP_001207726.1 or HP9810_RS02805 or WP_001207726.1

3. acetolactate synthase, EC 2.2.1.6
   proton + 2 Pyruvate → (S)-2-Acetolactate + Carbon dioxide  (cytoplasm)
   Genes: WP_000751325.1

4. (S)-2-Acetolactate isomerase, EC 5.4.99.3, 1.1.1.86
   (S)-2-Acetolactate ⇌ 2-Oxo-3-hydroxyisovalerate  (cytoplasm)
   Genes: 544405.3.133.peg

5. ketol-acid reductoisomerase (2,3-dihydroxy-3-methylbutanoate), EC 1.1.1.86
   (R)-2,3-Dihydroxy-3-methylbutanoate + Nicotinamide adenine dinucleotide phosphate ⇌ 2-Oxo-3-hydroxyisovalerate + proton + Nicotinamide adenine dinucleotide phosphate - reduced  (cytoplasm)
   Genes: 544405.3.133.peg

6. ketol-acid reductoisomerase (2,3-dihydroxy-3-methylbutanoate), EC 1.1.1.86
   (R)-2,3-Dihydroxy-3-methylbutanoate + Nicotinamide adenine dinucleotide phosphate ⇌ (S)-2-Acetolactate + proton + Nicotinamide adenine dinucleotide phosphate - reduced  (cytoplasm)
   Genes: 544405.3.133.peg

7. pyruvatethiamin diphosphate acetaldehydetransferase, EC 2.2.1.6
   proton + Pyruvate + Thiamine diphosphate → Carbon dioxide + Hydroxy ethyl Thiamin diphosphate  (cytoplasm)
   Genes: WP_000751325.1

8. Isoleucine Transaminase, EC 2.6.1.42
   2-Oxoglutarate + L-isoleucine ⇌ 3-methyl-2-oxopentanoate + L-glutamate  (cytoplasm)
   Genes: 544405.3.688_18.peg

9. 2-oxoisovalerate dehydrogenase (acylating; 3-methyl-2-oxopentanoate), EC 1.2.1.25
   3-methyl-2-oxopentanoate + Coenzyme A + Nicotinamide adenine dinucleotide → 2-methylbutanoyl-CoA(4-) + Carbon dioxide + Nicotinamide adenine dinucleotide - reduced  (cytoplasm)

10. Leucine Transaminase, EC 2.6.1.42, 2.6.1.6, 2.6.1.67
   2-Oxoglutarate + L-leucine ⇌ 4-methyl-2-oxopentanoate + L-glutamate  (cytoplasm)
   Genes: 544405.3.688_18.peg

11. 2-oxoisovalerate dehydrogenase (acylating; 4-methyl-2-oxopentaoate), EC 1.2.1.25
   4-methyl-2-oxopentanoate + Coenzyme A + Nicotinamide adenine dinucleotide ⇌ Carbon dioxide + Isovaleryl-CoA + Nicotinamide adenine dinucleotide - reduced  (cytoplasm)

12. Valine Transaminase, EC 2.6.1.42, 2.6.1.6
   2-Oxoglutarate + L-valine ⇌ 3-methyl-2-oxobutanoate + L-glutamate  (cytoplasm)
   Genes: 544405.3.688_18.peg

13. ketol-acid reductoisomerase (2-Acetolactate), EC 1.1.1.86
   (S)-2-Aceto-2-hydroxybutanoate + proton + Nicotinamide adenine dinucleotide phosphate - reduced ⇌ (R)-2,3-Dihydroxy-3-methylpentanoate + Nicotinamide adenine dinucleotide phosphate  (cytoplasm)
   Genes: 544405.3.133.peg

14. 2-Methylacetyl-CoA thiolase, EC 2.3.1.16
   2-methylacetoacetyl-CoA(4-) + Coenzyme A → Acetyl-CoA + Propanoyl-CoA  (cytoplasm)
   Genes: HP9810_RS04295

15. 3-oxoacid CoA-transferase (Succinyl-CoA: acetoacetate), EC 2.8.3.5
   Acetoacetate + Succinyl-CoA ⇌ Acetoacetyl-CoA + Succinate  (cytoplasm)
   Genes: HP9810_RS04285 or HP9810_RS04290

Genes: HP9810_RS02805, WP_001207726.1, WP_000751325.1, 544405.3.133.peg, 544405.3.688_18.peg, HP9810_RS04295, HP9810_RS04285, HP9810_RS04290